One subsystem of Path2Models BMID000000141150, a genome-scale metabolic model of Candidatus Nitrospira defluvii: 30 reactions and 76 genes.
The model assigns no subsystems; reactions are grouped by the KEGG pathway of their KEGG reaction, so a group may be only a fragment of its pathway. Arrows are two-way because the pipeline did not curate directions.

1. Succinate:CoA ligase (ADP-forming), EC 6.2.1.4, 6.2.1.5
   ADP + phosphate + succinyl-CoA(5-) <-> CoA + succinate(2-) + ATP  (intracellular)
   Genes: NIDE0840 or NIDE0841

2. Succinate:(acceptor) oxidoreductase, EC 1.3.5.1, 1.3.99.1
   H(+) + succinate(2-) + FAD <-> H(+) + FADH2 + fumarate(2-)  (intracellular)
   Genes: NIDE0310 or NIDE0839 or NIDE2517

3. (S)-malate hydro-lyase (fumarate-forming), EC 4.2.1.2
   H2O + fumarate(2-) <-> (S)-malate  (intracellular)
   Genes: NIDE2454 or MetaCyc_GI4U_2410_MONOMER

4. (S)-malate:NAD+ oxidoreductase, EC 1.1.1.299, 1.1.1.37, 1.1.1.38
   H(+) + NADH(2-) + oxaloacetate <-> NAD(+) + (S)-malate  (intracellular)
   Genes: NIDE3562 or MetaCyc_GI4U_3500_MONOMER

5. succinyl-CoA:malate CoA-transferase, EC 2.8.3.-
   succinyl-CoA(5-) + (S)-malate <-> (S)-malyl-CoA + succinate(2-)  (intracellular)
   Genes: NIDE0840 or NIDE0841

6. (3S)-3-carboxy-3-hydroxypropanoyl-CoA glyoxylate-lyase (acetyl-CoA-forming), EC 4.1.3.24
   acetyl-CoA(4-) + glyoxylate <-> (S)-malyl-CoA  (intracellular)

7. (S)-3-Hydroxybutanoyl-CoA:NAD+ oxidoreductase, EC 1.1.1.157, 1.1.1.211, 1.1.1.35
   H(+) + NADH(2-) + acetoacetyl-CoA(4-) <-> (S)-3-hydroxybutanoyl-CoA(4-) + NAD(+)  (intracellular)
   Genes: NIDE3103 or NIDE3117

8. (S)-3-Hydroxybutanoyl-CoA hydro-lyase, EC 4.2.1.-, 4.2.1.116, 4.2.1.17, 4.2.1.55
   H2O + crotonoyl-CoA(4-) <-> (S)-3-hydroxybutanoyl-CoA(4-)  (intracellular)
   Genes: NIDE3103

9. 5-methyltetrahydrofolate:NAD+ oxidoreductase, EC 1.5.1.20
   H(+) + NADH(2-) + (6R)-5,10-methylenetetrahydrofolate <-> 5-methyltetrahydrofolate(2-) + NAD(+)  (intracellular)
   Genes: MetaCyc_GI4U_799_MONOMER

10. isocitrate hydro-lyase (cis-aconitate-forming), EC 4.2.1.3
   H2O + cis-aconitate(3-) <-> isocitrate(3-)  (intracellular)
   Genes: NIDE0836

11. Isocitrate:NADP+ oxidoreductase (decarboxylating), EC 1.1.1.42
   CO(2) + 2-oxoglutarate + NADPH <-> NADP(+) + isocitrate(3-)  (intracellular)
   Genes: NIDE0837

12. 5,10-methylenetetrahydrofolate:NADP+ oxidoreductase, EC 1.5.1.5
   (6R)-5,10-methylenetetrahydrofolate + NADP(+) <-> (6R)-5,10-methenyltetrahydrofolate + NADPH  (intracellular)
   Genes: NIDE0810 or MetaCyc_GI4U_798_MONOMER

13. 5,10-Methenyltetrahydrofolate 5-hydrolase (decyclizing), EC 3.5.4.9, 6.3.4.3
   H2O + (6R)-5,10-methenyltetrahydrofolate <-> H(+) + 10-formyltetrahydrofolate(2-)  (intracellular)
   Genes: NIDE0810 or MetaCyc_GI4U_798_MONOMER

14. Formate:tetrahydrofolate ligase (ADP-forming), EC 3.5.4.9, 6.3.4.3
   ATP + formate + (6S)-5,6,7,8-tetrahydrofolate <-> 10-formyltetrahydrofolate(2-) + ADP + phosphate  (intracellular)
   Genes: NIDE3713 or NIDE1225 or NIDE2574 or MetaCyc_GI4U_3645_MONOMER

15. formate:NADP+ oxidoreductase, EC 1.2.1.2, 1.2.1.43
   formate + NADP(+) <-> CO(2) + NADPH  (intracellular)
   Genes: NIDE1932

16. pyruvate:ferredoxin 2-oxidoreductase (CoA-acetylating), EC 1.2.7.-, 1.2.7.1
   H(+) + CO(2) + reduced ferredoxin + acetyl-CoA(4-) <-> CoA + oxidized ferredoxin + pyruvate  (intracellular)
   Genes: NIDE0823 or NIDE0824 or NIDE0827 or NIDE0969 or NIDE0970 or NIDE0971 or NIDE1465 or NIDE3873 or NIDE3874 or NIDE3875 or NIDE2727 or NIDE3113 or NIDE3852 or NIDE3853 or NIDE3854 or NIDE3951 or NIDE3952 or NIDE3953 or MetaCyc_GI4U_954_MONOMER or MetaCyc_GI4U_955_MONOMER or MetaCyc_GI4U_956_MONOMER or MetaCyc_GI4U_957_MONOMER or MetaCyc_GI4U_958_MONOMER

17. 2-oxoglutarate:ferredoxin oxidoreductase (decarboxylating), EC 1.2.7.3
   2 H(+) + CO(2) + 2 reduced ferredoxin + succinyl-CoA(5-) <-> CoA + 2 oxidized ferredoxin + 2-oxoglutarate  (intracellular)
   Genes: NIDE2727 or NIDE3115

18. Pyruvate:carbon-dioxide ligase (ADP-forming), EC 6.4.1.1
   pyruvate + ATP + bicarbonate <-> H(+) + oxaloacetate + ADP + phosphate  (intracellular)
   Genes: NIDE1204 or NIDE1205 or MetaCyc_GI4U_1186_MONOMER or MetaCyc_GI4U_1187_MONOMER

19. acetyl-CoA:oxaloacetate C-acetyltransferase [(pro-S)-carboxymethyl-forming, ADP-phosphorylating], EC 2.3.3.8, 4.1.3.6
   CoA + citrate + ATP <-> acetyl-CoA(4-) + oxaloacetate + ADP + phosphate  (intracellular)
   Genes: NIDE0834 or NIDE0835 or NIDE2451 or MetaCyc_GI4U_821_MONOMER or MetaCyc_GI4U_822_MONOMER

20. Acetate:CoA ligase (AMP-forming), EC 6.2.1.1
   diphosphate(3-) + AMP + acetyl-CoA(4-) <-> CoA + acetate + ATP  (intracellular)
   Genes: NIDE1643 or NIDE3851 or MetaCyc_GI4U_1615_MONOMER or MetaCyc_GI4U_3778_MONOMER

21. ATP:acetate phosphotransferase, EC 2.7.2.1, 2.7.2.15
   acetyl phosphate(2-) + ADP <-> acetate + ATP  (intracellular)
   Genes: NIDE3516 or MetaCyc_GI4U_3453_MONOMER

22. Acetyl-CoA:acetyl-CoA C-acetyltransferase, EC 2.3.1.16, 2.3.1.9
   CoA + acetoacetyl-CoA(4-) <-> 2 acetyl-CoA(4-)  (intracellular)
   Genes: NIDE3104 or NIDE3116

23. Acetyl-CoA:carbon-dioxide ligase (ADP-forming), EC 6.4.1.2
   H(+) + malonyl-CoA(5-) + ADP + phosphate <-> acetyl-CoA(4-) + ATP + bicarbonate  (intracellular)
   Genes: NIDE1577 or NIDE2468 or NIDE2469 or NIDE2583

24. acetyl-CoA:phosphate acetyltransferase, EC 2.3.1.8
   CoA + acetyl phosphate(2-) <-> acetyl-CoA(4-) + phosphate  (intracellular)

25. ATP:pyruvate,phosphate phosphotransferase, EC 2.7.9.1
   pyruvate + ATP + phosphate <-> H(+) + diphosphate(3-) + AMP + phosphoenolpyruvate  (intracellular)
   Genes: NIDE1634 or MetaCyc_GI4U_1606_MONOMER

26. ATP:pyruvate,water phosphotransferase, EC 2.7.9.2
   H2O + pyruvate + ATP <-> 2 H(+) + AMP + phosphoenolpyruvate + phosphate  (intracellular)
   Genes: NIDE0497 or NIDE2807 or NIDE4286 or MetaCyc_GI4U_493_MONOMER

27. 3-hydroxypropionate:NADP+ oxidoreductase, EC 1.1.1.-, 1.1.1.298
   H(+) + 3-oxopropanoate + NADPH <-> NADP(+) + 3-hydroxypropanoate  (intracellular)
   Genes: MetaCyc_GI4U_1876_MONOMER

28. citrate hydro-lyase (cis-aconitate-forming), EC 4.2.1.3, 4.2.1.4
   H2O + cis-aconitate(3-) <-> citrate  (intracellular)
   Genes: NIDE0836 or MetaCyc_GI4U_823_MONOMER

29. (R)-Methylmalonyl-CoA CoA-carbonylmutase, EC 5.4.99.2
   succinyl-CoA(5-) <-> (R)-methylmalonyl-CoA(5-)  (intracellular)
   Genes: NIDE3118 or NIDE3120

30. 3-Hydroxypropionyl-CoA hydro-lyase, EC 4.2.1.116, 4.2.1.17
   H2O + acryloyl-CoA(4-) <-> 3-hydroxypropanoyl-CoA(4-)  (intracellular)
   Genes: NIDE3103

Subsystem: Carbon fixation pathways in prokaryotes